A KEGG organism pathway
Organism: Salmonella enterica subsp. enterica serovar Enteritidis EC20090135 (Prokaryotes > Bacteria > Enterobacteria > Salmonella)
Projected from a reference pathway through KEGG orthologs, so not all of it need apply to this organism.

## Reactions
- 3-Chloro-2-methyldienelactone => 3-Chloro-2-methylmaleylacetate. 3-Chloro-2-methyldienelactone + H2O <=> 3-Chloro-2-methylmaleylacetate (R09220, EC 3.1.1.45). Catalysed by carboxymethylenebutenolidase: AU38_19450.
- 2-Chloro-5-methyl-cis-dienelactone => 2-Chloro-5-methylmaleylacetate. 2-Chloro-5-methyl-cis-dienelactone + H2O <=> 2-Chloro-5-methylmaleylacetate (R09222, EC 3.1.1.45). Catalysed by carboxymethylenebutenolidase: AU38_19450.

This pathway is Toluene degradation - Salmonella enterica subsp. enterica serovar Enteritidis EC20090135.
KEGG pathway sena00623
Class: Metabolism > Xenobiotics biodegradation and metabolism
